One subsystem of filtered-Reactions.tbl (DriesClose/Validation-PaRMMoSaHN), a genome-scale metabolic model of an organism or community that the file does not name: 38 reactions and 3 genes.

reaction | equation | compartment | EC | gene rule | PMID
Succinyl-CoA:acetyl-CoA C-acyltransferase | CoA + 3-Oxoadipyl-CoA => Acetyl-CoA + Succinyl-CoA | cytosol | 2.3.1.9, 2.3.1.16 | BCPNCO_14705 or BCPNCO_19510 | -
acetyl-CoA:propanoyl-CoA 2-C-acetyltransferase | Acetyl-CoA + Propionyl-CoA <=> CoA + 2-Methylacetoacetyl-CoA | cytosol | 2.3.1.9, 2.3.1.16 | BCPNCO_14705 or BCPNCO_19510 | -
butanoyl-CoA:acetyl-CoA C-butanoyltransferase | Acetyl-CoA + Butyryl-CoA <=> CoA + 3-Oxohexanoyl-CoA | cytosol | 2.3.1.9, 2.3.1.16 | BCPNCO_14705 or BCPNCO_19510 | -
(S)-Hydroxyhexanoyl-CoA:NAD+ oxidoreductase | NAD + (S)-Hydroxyhexanoyl-CoA <=> H+ + NADH + 3-Oxohexanoyl-CoA | cytosol | 1.1.1.35 | BCPNCO_13885 | -
Octanoyl-CoA:acetyl-CoA C-acyltransferase | Acetyl-CoA + Octanoyl-CoA <=> CoA + 3-Oxodecanoyl-CoA | cytosol | 2.3.1.9, 2.3.1.16 | BCPNCO_14705 or BCPNCO_19510 | -
(S)-Hydroxydecanoyl-CoA:NAD+ oxidoreductase | NAD + (S)-Hydroxydecanoyl-CoA <=> H+ + NADH + 3-Oxodecanoyl-CoA | cytosol | 1.1.1.35 | BCPNCO_13885 | -
myristoyl-CoA:acetylCoA C-myristoyltransferase | Acetyl-CoA + Myristoyl-CoA <=> CoA + 3-Oxopalmitoyl-CoA | cytosol | 2.3.1.9, 2.3.1.16 | BCPNCO_14705 or BCPNCO_19510 | -
(S)-3-Hydroxyhexadecanoyl-CoA:NAD+ oxidoreductase | NAD + (S)-3-Hydroxyhexadecanoyl-CoA <=> H+ + NADH + 3-Oxopalmitoyl-CoA | cytosol | 1.1.1.35 | BCPNCO_13885 | -
Decanoyl-CoA:acetyl-CoA C-acyltransferase | Acetyl-CoA + Decanoyl-CoA <=> CoA + 3-Oxododecanoyl-CoA | cytosol | 2.3.1.9, 2.3.1.16 | BCPNCO_14705 or BCPNCO_19510 | -
(S)-3-Hydroxydodecanoyl-CoA:NAD+ oxidoreductase | NAD + (S)-3-Hydroxydodecanoyl-CoA <=> H+ + NADH + 3-Oxododecanoyl-CoA | cytosol | 1.1.1.35 | BCPNCO_13885 | -
Hexanoyl-CoA:acetyl-CoA C-acyltransferase | Acetyl-CoA + Hexanoyl-CoA <=> CoA + 3-Oxooctanoyl-CoA | cytosol | 2.3.1.9, 2.3.1.16 | BCPNCO_14705 or BCPNCO_19510 | -
(S)-Hydroxyoctanoyl-CoA:NAD+ oxidoreductase | NAD + (S)-Hydroxyoctanoyl-CoA <=> H+ + NADH + 3-Oxooctanoyl-CoA | cytosol | 1.1.1.35 | BCPNCO_13885 | -
rxn03796 | CoA + Benzoyl acetyl-CoA <=> H+ + Acetyl-CoA + Benzoyl-CoA | cytosol | 2.3.1.9, 2.3.1.16 | BCPNCO_14705 or BCPNCO_19510 | -
Acyl-CoA:acetyl-CoA C-acyltransferase | Acetyl-CoA + Acyl-CoA <=> CoA + 3-Oxoacyl-CoA | cytosol | 2.3.1.9, 2.3.1.16 | BCPNCO_14705 or BCPNCO_19510 | -
(3S)-3-Hydroxyacyl-CoA:NAD+ oxidoreductase | NAD + (S)-3-Hydroxyacyl-CoA <=> H+ + NADH + 3-Oxoacyl-CoA | cytosol | 1.1.1.35 | BCPNCO_13885 | -
Lauroyl-CoA:acetyl-CoA C-acyltransferase | Acetyl-CoA + Lauroyl-CoA <=> CoA + 3-Oxotetradecanoyl-CoA | cytosol | 2.3.1.9, 2.3.1.16 | BCPNCO_14705 or BCPNCO_19510 | -
(S)-3-Hydroxytetradecanoyl-CoA:NAD+ oxidoreductase | H+ + NADH + 3-Oxotetradecanoyl-CoA => NAD + (S)-3-Hydroxytetradecanoyl-CoA | cytosol | 1.1.1.35 | BCPNCO_13885 | -
rxn07681 | Acetyl-CoA + OPC6-CoA <=> CoA + 3-Oxo-OPC8-CoA | cytosol | 2.3.1.9, 2.3.1.16 | BCPNCO_14705 or BCPNCO_19510 | -
rxn07680 | NAD + 3-Hydroxy-OPC8-CoA <=> H+ + NADH + 3-Oxo-OPC8-CoA | cytosol | 1.1.1.35 | BCPNCO_13885 | -
rxn07685 | Acetyl-CoA + OPC4-CoA <=> CoA + 3-Oxo-OPC6-CoA | cytosol | 2.3.1.9, 2.3.1.16 | BCPNCO_14705 or BCPNCO_19510 | -
rxn07684 | NAD + 3-Hydroxy-OPC6-CoA <=> H+ + NADH + 3-Oxo-OPC6-CoA | cytosol | 1.1.1.35 | BCPNCO_13885 | -
rxn07689 | Acetyl-CoA + (+)-7-Isojasmonic acid CoA <=> CoA + 3-Oxo-OPC4-CoA | cytosol | 2.3.1.9, 2.3.1.16 | BCPNCO_14705 or BCPNCO_19510 | -
rxn07688 | NAD + 3-Hydroxy-OPC4-CoA <=> H+ + NADH + 3-Oxo-OPC4-CoA | cytosol | 1.1.1.35 | BCPNCO_13885 | -
rxn07727 | Acetyl-CoA + (4Z,7Z,10Z,13Z,16Z,19Z)-Docosahexaenoyl-CoA <=> CoA + (6Z,9Z,12Z,15Z,18Z,21Z)-3-Oxotetracosahexa-6,9,12,15,18,21-enoyl-CoA | cytosol | 2.3.1.9, 2.3.1.16 | BCPNCO_14705 or BCPNCO_19510 | -
rxn07743 | Acetyl-CoA + (4Z,7Z,10Z,13Z,16Z)-Docosapentaenoyl-CoA <=> CoA + (6Z,9Z,12Z,15Z,18Z)-3-Oxotetracosapenta-6,9,12,15,18-enoyl-CoA | cytosol | 2.3.1.9, 2.3.1.16 | BCPNCO_14705 or BCPNCO_19510 | -
7-methyl-3-oxo-6-octenoyl-CoA:acetyl-CoA C-acyltransferase | CoA + 7-Methyl-3-oxo-6-octenoyl-CoA <=> Acetyl-CoA + 5-Methylhex-4-enoyl-CoA | cytosol | 2.3.1.9, 2.3.1.16 | BCPNCO_14705 or BCPNCO_19510 | -
3-methylcrotonyl-CoA:acetyl-CoA C-acyltransferase | CoA + 5-Methyl-3-oxo-4-hexenoyl-CoA <=> H+ + Acetyl-CoA + Dimethylacryloyl-CoA | cytosol | 2.3.1.9, 2.3.1.16 | BCPNCO_14705 or BCPNCO_19510 | -
(S)-3-Hydroxybutanoyl-CoA:NAD+ oxidoreductase | NAD + (S)-3-Hydroxybutyryl-CoA <=> H+ + NADH + Acetoacetyl-CoA | cytosol | 1.1.1.35 | BCPNCO_13885 | -
3alpha,7alpha,24-trihydroxy-5beta-cholestanoyl-CoA:NAD+ oxidoreductase | NAD + 3alpha,7alpha,24-Trihydroxy-5beta-cholestanoyl-CoA <=> H+ + NADH + 3alpha,7alpha-Dihydroxy-5beta-24-oxocholestanoyl-CoA | cytosol | 1.1.1.35 | BCPNCO_13885 | -
acetyl-CoA C-acyltransferase, putative / 3-ketoacyl-CoA thiolase, putative | CoA + 3alpha,7alpha-Dihydroxy-5beta-24-oxocholestanoyl-CoA => Propionyl-CoA + Chenodeoxyglycocholoyl-CoA | cytosol | 2.3.1.9, 2.3.1.16 | BCPNCO_14705 or BCPNCO_19510 | -
3alpha,7alpha,12alpha,24-tetrahydroxy-5beta-cholestanoyl-CoA:NAD+ oxidoreductase | NAD + 3alpha,7alpha,12alpha,24-Tetrahydroxy-5beta-cholestanoyl-CoA <=> H+ + NADH + 3alpha,7alpha,12alpha-Trihydroxy-5beta-24-oxocholestanoyl-CoA | cytosol | 1.1.1.35 | BCPNCO_13885 | -
3alpha,7alpha,12alpha,24-tetrahydroxy-5beta-cholestanoyl-CoA:NAD+ oxidoreductase | NAD + (24R,25R)-3alpha,7alpha,12alpha,24-Tetrahydroxy-5beta-cholestan-26- oyl-CoA <=> H+ + NADH + 3alpha,7alpha,12alpha-Trihydroxy-5beta-24-oxocholestanoyl-CoA | cytosol | 1.1.1.35 | BCPNCO_13885 | -
(3S)-3-Hydroxyacyl-CoA:NAD+ oxidoreductase | NAD + (Hydroxymethylphenyl)succinyl-CoA <=> H+ + NADH + Benzoylsuccinyl-CoA | cytosol | 1.1.1.35 | BCPNCO_13885 | -
(S)-3-hydroxyacyl-CoA:NAD+ oxidoreductase | H+ + NADH + 3-Oxoadipyl-CoA => NAD + (3S)-3-Hydroxyadipyl-CoA | cytosol | 1.1.1.35 | BCPNCO_13885 | -
3-hydroxy-5-methylhex-4-enoyl-CoA:NAD+ oxidoreductase | NAD + 3-Hydroxy-5-methylhex-4-enoyl-CoA <=> H+ + NADH + 5-Methyl-3-oxo-4-hexenoyl-CoA | cytosol | 1.1.1.35 | BCPNCO_13885 | -
3-hydroxyacyl-CoA dehydrogenase (3-oxooctadecanoyl-CoA) | NAD + (S)-3-Hydroxyoctadecanoyl-CoA => H+ + NADH + 3-Oxostearoyl-CoA | cytosol | 1.1.1.35 | BCPNCO_13885 | -
3-ketoacyl-CoA thiolase | CoA + 3-Oxostearoyl-CoA => H+ + Acetyl-CoA + Palmitoyl-CoA | cytosol | 2.3.1.9, 2.3.1.16 | BCPNCO_14705 or BCPNCO_19510 | -
3-Hydroxy-2-methylpropanoate:NAD+ oxidoreductase | NAD + (2R)-3-hydroxy-2-methylpropanoate <=> H+ + NADH + (2S)-2-methyl-3-oxopropanoate | cytosol | 1.1.1.35 | BCPNCO_13885 | -

Genes: BCPNCO_14705, BCPNCO_19510, BCPNCO_13885

Subsystem: fatty acid salvage